Metabolic pathways - Spiroplasma eriocheiris (part 1 of 2)
KEGG pathway seri01100
Organism: Spiroplasma eriocheiris (Prokaryotes > Bacteria > Mycoplasmatota > Spiroplasma)
Derived from the reference map by orthology, which does not show that the pathway is active here.
Class: Pathway map

## Glycolysis (Embden-Meyerhof pathway), glucose => pyruvate (module M00001, complete in this genome)
(1) alpha-D-Glucose <=> alpha-D-Glucose 6-phosphate. ATP + alpha-D-Glucose <=> ADP + alpha-D-Glucose 6-phosphate (R01786, EC 2.7.1.2). Catalysed by glucokinase: glk (SERIO_v1c01090).
(2) alpha-D-Glucose 6-phosphate <=> D-Fructose 6-phosphate (R13199, EC 5.3.1.9). Catalysed by glucose-6-phosphate isomerase: pgi (SERIO_v1c02660).
(3) D-Fructose 6-phosphate <=> D-Fructose 1,6-bisphosphate. ATP + D-Fructose 6-phosphate <=> ADP + D-Fructose 1,6-bisphosphate (R00756, EC 2.7.1.11). Catalysed by 6-phosphofructokinase 1: pfkA (SERIO_v1c07390).
(4) D-Fructose 1,6-bisphosphate <=> Glycerone phosphate + D-Glyceraldehyde 3-phosphate (R01068, EC 4.1.2.13). Catalysed by fructose-bisphosphate aldolase, class II: fbaA (SERIO_v1c12120).
(5) Glycerone phosphate <=> D-Glyceraldehyde 3-phosphate. D-Glyceraldehyde 3-phosphate <=> Glycerone phosphate (R01015, EC 5.3.1.1). Catalysed by triosephosphate isomerase (TIM): tpiA (SERIO_v1c10540).
(6) D-Glyceraldehyde 3-phosphate <=> 3-Phospho-D-glyceroyl phosphate. D-Glyceraldehyde 3-phosphate + Orthophosphate + NAD+ <=> 3-Phospho-D-glyceroyl phosphate + NADH + H+ (R01061, EC 1.2.1.12). Catalysed by glyceraldehyde 3-phosphate dehydrogenase (phosphorylating): gap (SERIO_v1c10450).
(7) 3-Phospho-D-glyceroyl phosphate <=> 3-Phospho-D-glycerate. ATP + 3-Phospho-D-glycerate <=> ADP + 3-Phospho-D-glyceroyl phosphate (R01512, EC 2.7.2.3). Catalysed by phosphoglycerate kinase: pgk (SERIO_v1c10600).
(8) 3-Phospho-D-glycerate <=> 2-Phospho-D-glycerate. 2-Phospho-D-glycerate <=> 3-Phospho-D-glycerate (R01518, EC 5.4.2.12). Catalysed by 2,3-bisphosphoglycerate-independent phosphoglycerate mutase: pgm (SERIO_v1c09250).
(9) 2-Phospho-D-glycerate <=> Phosphoenolpyruvate. 2-Phospho-D-glycerate <=> Phosphoenolpyruvate + H2O (R00658, EC 4.2.1.11). Catalysed by enolase 1/2/3: eno (SERIO_v1c09710).
(10) Phosphoenolpyruvate <=> Pyruvate. ATP + Pyruvate <=> ADP + Phosphoenolpyruvate (R00200, EC 2.7.1.40). Catalysed by pyruvate kinase: pyk (SERIO_v1c07380).

## Coenzyme A biosynthesis, pantothenate => CoA (module M00120, complete in this genome)
(1) Pantothenate <=> D-4'-Phosphopantothenate. ATP + Pantothenate <=> ADP + D-4'-Phosphopantothenate (R03018, EC 2.7.1.33). Catalysed by type III pantothenate kinase: SERIO_v1c07940.
(2) D-4'-Phosphopantothenate <=> (R)-4'-Phosphopantothenoyl-L-cysteine. CTP + D-4'-Phosphopantothenate + L-Cysteine <=> CMP + Diphosphate + (R)-4'-Phosphopantothenoyl-L-cysteine (R04231, EC 6.3.2.5). Catalysed by phosphopantothenoylcysteine decarboxylase / phosphopantothenate---cysteine ligase: dfp (SERIO_v1c07950).
(3) (R)-4'-Phosphopantothenoyl-L-cysteine <=> Pantetheine 4'-phosphate. (R)-4'-Phosphopantothenoyl-L-cysteine <=> Pantetheine 4'-phosphate + CO2 (R03269, EC 4.1.1.36). Catalysed by phosphopantothenoylcysteine decarboxylase / phosphopantothenate---cysteine ligase: dfp.
(4) Pantetheine 4'-phosphate <=> Dephospho-CoA. ATP + Pantetheine 4'-phosphate <=> Diphosphate + Dephospho-CoA (R03035, EC 2.7.7.3). Catalysed by pantetheine-phosphate adenylyltransferase: coaD (SERIO_v1c02670).
(5) Dephospho-CoA <=> CoA. ATP + Dephospho-CoA <=> ADP + CoA (R00130, EC 2.7.1.24). Catalysed by dephospho-CoA kinase: coaE (SERIO_v1c09660).

## C1-unit interconversion, prokaryotes (module M00140, complete in this genome)
(1) Tetrahydrofolate <=> 5,10-Methylenetetrahydrofolate. 5,10-Methylenetetrahydrofolate + Glycine + H2O <=> Tetrahydrofolate + L-Serine (R00945, EC 2.1.2.1). Catalysed by glycine hydroxymethyltransferase: glyA (SERIO_v1c11790).
(2) 5,10-Methylenetetrahydrofolate <=> 5,10-Methenyltetrahydrofolate. 5,10-Methylenetetrahydrofolate + NADP+ <=> 5,10-Methenyltetrahydrofolate + NADPH (R01220, EC 1.5.1.5). Catalysed by methylenetetrahydrofolate dehydrogenase (NADP+) / methenyltetrahydrofolate cyclohydrolase: folD (SERIO_v1c08000).
(3) 5,10-Methenyltetrahydrofolate <=> 10-Formyltetrahydrofolate. 5,10-Methenyltetrahydrofolate + H2O <=> 10-Formyltetrahydrofolate + H+ (R01655, EC 3.5.4.9). Catalysed by methylenetetrahydrofolate dehydrogenase (NADP+) / methenyltetrahydrofolate cyclohydrolase: folD.
(4) 10-Formyltetrahydrofolate <=> Tetrahydrofolate. Tetrahydrofolate + Formate + ATP <=> ADP + Orthophosphate + 10-Formyltetrahydrofolate (R00943, EC 6.3.4.3). Catalysed by formate--tetrahydrofolate ligase: fhs (SERIO_v1c07990).

## Phosphate acetyltransferase-acetate kinase pathway, acetyl-CoA => acetate (module M00579, complete in this genome)
(1) Acetyl-CoA <=> Acetyl phosphate. Acetyl-CoA + Orthophosphate <=> CoA + Acetyl phosphate (R00230, EC 2.3.1.8). Catalysed by phosphate acetyltransferase: eutD (SERIO_v1c09830).
(2) Acetyl phosphate <=> Acetate. ATP + Acetate <=> ADP + Acetyl phosphate (R00315, EC 2.7.2.1). Catalysed by acetate kinase: ackA (SERIO_v1c09820).

## Reductive pentose phosphate cycle (Calvin cycle) (module M00165, partly present)
(1) CO2 + D-Ribulose 1,5-bisphosphate <=> 3-Phospho-D-glycerate. Reaction R00024. No gene is listed for this step.
(2) 3-Phospho-D-glycerate <=> 3-Phospho-D-glyceroyl phosphate. Reaction R01512 (pgk), as in step 7 of module M00001.
(3) 3-Phospho-D-glyceroyl phosphate <=> D-Glyceraldehyde 3-phosphate. Reaction R01061 (gap), as in step 6 of module M00001.
(4) D-Glyceraldehyde 3-phosphate <=> Glycerone phosphate. Reaction R01015 (tpiA), as in step 5 of module M00001.
(5) D-Glyceraldehyde 3-phosphate + Glycerone phosphate <=> D-Fructose 1,6-bisphosphate. Reaction R01068 (fbaA), as in step 4 of module M00001.
(6) D-Fructose 1,6-bisphosphate <=> D-Fructose 6-phosphate. D-Fructose 1,6-bisphosphate + H2O <=> D-Fructose 6-phosphate + Orthophosphate (R00762, EC 3.1.3.11). Catalysed by fructose-1,6-bisphosphatase II: glpX (SERIO_v1c01710).
(7) D-Fructose 6-phosphate + D-Glyceraldehyde 3-phosphate <=> D-Erythrose 4-phosphate + D-Xylulose 5-phosphate (R01067, EC 2.2.1.1). Catalysed by transketolase: tkt (SERIO_v1c05860).
(8) D-Erythrose 4-phosphate + Glycerone phosphate <=> Sedoheptulose 1,7-bisphosphate. Sedoheptulose 1,7-bisphosphate <=> Glycerone phosphate + D-Erythrose 4-phosphate (R01829, EC 4.1.2.13). Catalysed by fructose-bisphosphate aldolase, class II: fbaA.
(9) From the product of step 7: D-Erythrose 4-phosphate + D-Fructose 6-phosphate <=> Sedoheptulose 7-phosphate + D-Glyceraldehyde 3-phosphate. Reaction R08575. No gene is listed for this step.
(10) From the product of step 8: Sedoheptulose 1,7-bisphosphate <=> Sedoheptulose 7-phosphate. Reaction R01845. No gene is listed for this step.
(11) Sedoheptulose 7-phosphate + D-Glyceraldehyde 3-phosphate <=> D-Ribose 5-phosphate + D-Xylulose 5-phosphate (R01641, EC 2.2.1.1). Catalysed by transketolase: tkt.
(12) D-Ribose 5-phosphate <=> D-Ribulose 5-phosphate (R01056, EC 5.3.1.6). Catalysed by ribose 5-phosphate isomerase B: rpiB (SERIO_v1c10770).
(13) From the product of step 11: D-Xylulose 5-phosphate <=> D-Ribulose 5-phosphate. D-Ribulose 5-phosphate <=> D-Xylulose 5-phosphate (R01529, EC 5.1.3.1). Catalysed by ribulose-phosphate 3-epimerase: rpe (SERIO_v1c09760), rpe (SERIO_v1c10050).
(14) D-Ribulose 5-phosphate <=> D-Ribulose 1,5-bisphosphate. Reaction R01523. No gene is listed for this step.

## C5 isoprenoid biosynthesis, non-mevalonate pathway (module M00096, partly present)
(1) D-Glyceraldehyde 3-phosphate + Pyruvate <=> 1-Deoxy-D-xylulose 5-phosphate. Pyruvate + D-Glyceraldehyde 3-phosphate <=> 1-Deoxy-D-xylulose 5-phosphate + CO2 (R05636, EC 2.2.1.7). Catalysed by 1-deoxy-D-xylulose-5-phosphate synthase: dxs (SERIO_v1c05510).
(2) 1-Deoxy-D-xylulose 5-phosphate <=> 2-C-Methyl-D-erythritol 4-phosphate. 2-C-Methyl-D-erythritol 4-phosphate + NADP+ <=> 1-Deoxy-D-xylulose 5-phosphate + NADPH + H+ (R05688, EC 1.1.1.267). Catalysed by 1-deoxy-D-xylulose-5-phosphate reductoisomerase: dxr (SERIO_v1c08690).
(3) 2-C-Methyl-D-erythritol 4-phosphate <=> 4-(Cytidine 5'-diphospho)-2-C-methyl-D-erythritol. 2-C-Methyl-D-erythritol 4-phosphate + CTP <=> 4-(Cytidine 5'-diphospho)-2-C-methyl-D-erythritol + Diphosphate (R05633, EC 2.7.7.60). Catalysed by 2-C-methyl-D-erythritol 4-phosphate cytidylyltransferase: ispD (SERIO_v1c00420).
(4) 4-(Cytidine 5'-diphospho)-2-C-methyl-D-erythritol <=> 2-Phospho-4-(cytidine 5'-diphospho)-2-C-methyl-D-erythritol. 4-(Cytidine 5'-diphospho)-2-C-methyl-D-erythritol + ATP <=> 2-Phospho-4-(cytidine 5'-diphospho)-2-C-methyl-D-erythritol + ADP (R05634, EC 2.7.1.148). Catalysed by 4-diphosphocytidyl-2-C-methyl-D-erythritol kinase: ispE (SERIO_v1c12190).
(5) 2-Phospho-4-(cytidine 5'-diphospho)-2-C-methyl-D-erythritol <=> 2-C-Methyl-D-erythritol 2,4-cyclodiphosphate. 2-Phospho-4-(cytidine 5'-diphospho)-2-C-methyl-D-erythritol <=> 2-C-Methyl-D-erythritol 2,4-cyclodiphosphate + CMP (R05637, EC 4.6.1.12). Catalysed by 2-C-methyl-D-erythritol 2,4-cyclodiphosphate synthase: ispF (SERIO_v1c02280).
(6) 2-C-Methyl-D-erythritol 2,4-cyclodiphosphate <=> 1-Hydroxy-2-methyl-2-butenyl 4-diphosphate. 2-C-Methyl-D-erythritol 2,4-cyclodiphosphate + 2 Reduced ferredoxin <=> 1-Hydroxy-2-methyl-2-butenyl 4-diphosphate + H2O + 2 Oxidized ferredoxin (R08689, EC 1.17.7.1). Catalysed by (E)-4-hydroxy-3-methylbut-2-enyl-diphosphate synthase: ispG (SERIO_v1c06690). Alternatively: 1-Hydroxy-2-methyl-2-butenyl 4-diphosphate + H2O + Oxidized flavodoxin <=> 2-C-Methyl-D-erythritol 2,4-cyclodiphosphate + Reduced flavodoxin (R10859, EC 1.17.7.3). Catalysed by (E)-4-hydroxy-3-methylbut-2-enyl-diphosphate synthase: ispG.
(7) 1-Hydroxy-2-methyl-2-butenyl 4-diphosphate <=> Isopentenyl diphosphate. 1-Hydroxy-2-methyl-2-butenyl 4-diphosphate + 2 Reduced ferredoxin + 2 H+ <=> Isopentenyl diphosphate + 2 Oxidized ferredoxin + H2O (R05884, EC 1.17.7.4). Catalysed by 4-hydroxy-3-methylbut-2-en-1-yl diphosphate reductase: ispH (SERIO_v1c08570).
(8) Isopentenyl diphosphate <=> Dimethylallyl diphosphate. Reaction R01123. No gene is listed for this step.

## De novo pyrimidine biosynthesis, glutamine (+ PRPP) => UMP (module M00051, partly present)
(1) L-Glutamine <=> Carbamoyl phosphate. Reaction R00575. No gene is listed for this step.
(2) Carbamoyl phosphate <=> N-Carbamoyl-L-aspartate. Carbamoyl phosphate + L-Aspartate <=> Orthophosphate + N-Carbamoyl-L-aspartate (R01397, EC 2.1.3.2). Catalysed by aspartate carbamoyltransferase catalytic subunit: pyrB (SERIO_v1c04240).
(3) N-Carbamoyl-L-aspartate <=> (S)-Dihydroorotate. (S)-Dihydroorotate + H2O <=> N-Carbamoyl-L-aspartate (R01993, EC 3.5.2.3). Catalysed by dihydroorotase: pyrC (SERIO_v1c04250), SERIO_v1c05280.
(4) (S)-Dihydroorotate <=> Orotate. (S)-Dihydroorotate + NAD+ <=> Orotate + H+ + NADH (R01869, EC 1.3.1.14). Catalysed by dihydroorotate dehydrogenase electron transfer subunit: pyrDII (SERIO_v1c04260); dihydroorotate dehydrogenase (NAD+) catalytic subunit: pyrDI (SERIO_v1c04270).
(5) Orotate + 5-Phospho-alpha-D-ribose 1-diphosphate <=> Orotidine 5'-phosphate. Orotidine 5'-phosphate + Diphosphate <=> Orotate + 5-Phospho-alpha-D-ribose 1-diphosphate (R01870, EC 2.4.2.10). Catalysed by orotate phosphoribosyltransferase: pyrE (SERIO_v1c04290).
(6) Orotidine 5'-phosphate <=> UMP. Orotidine 5'-phosphate <=> UMP + CO2 (R00965, EC 4.1.1.23). Catalysed by orotidine-5'-phosphate decarboxylase: pyrF (SERIO_v1c04280).

## Guanine ribonucleotide biosynthesis, IMP => GDP,GTP (module M00050, partly present)
(1) IMP <=> Xanthosine 5'-phosphate. IMP + NAD+ + H2O <=> Xanthosine 5'-phosphate + NADH + H+ (R01130, EC 1.1.1.205). Catalysed by IMP dehydrogenase: guaB (SERIO_v1c12380).
(2) Xanthosine 5'-phosphate <=> GMP. ATP + Xanthosine 5'-phosphate + Ammonia <=> AMP + Diphosphate + GMP (R01230, EC 6.3.5.2). Catalysed by GMP synthase (glutamine-hydrolysing): guaA (SERIO_v1c10310). Alternatively: ATP + Xanthosine 5'-phosphate + L-Glutamine + H2O <=> AMP + Diphosphate + GMP + L-Glutamate (R01231, EC 6.3.5.2). Catalysed by GMP synthase (glutamine-hydrolysing): guaA.
(3) GMP <=> GDP. ATP + GMP <=> ADP + GDP (R00332, EC 2.7.4.8). Catalysed by guanylate kinase: gmk (SERIO_v1c09100).
(4) GDP <=> GTP. Reaction R00330. No gene is listed for this step.

## Deoxyribonucleotide biosynthesis, ADP/GDP/CDP/UDP => dATP/dGTP/dCTP/dUTP (module M00053, partly present)
(1) ADP <=> dADP. dADP + Thioredoxin disulfide + H2O <=> Thioredoxin + ADP (R02017, EC 1.17.4.1). Catalysed by ribonucleoside-diphosphate reductase alpha chain: nrdA (SERIO_v1c03790), nrdE (SERIO_v1c07840); ribonucleoside-diphosphate reductase beta chain: nrdF (SERIO_v1c07860).
(2) dADP <=> dATP. Reaction R01137. No gene is listed for this step.
(3) New starting compound: GDP <=> dGDP. dGDP + Thioredoxin disulfide + H2O <=> GDP + Thioredoxin (R02019, EC 1.17.4.1). Catalysed by ribonucleoside-diphosphate reductase alpha chain: nrdA, nrdE; ribonucleoside-diphosphate reductase beta chain: nrdF.
(4) dGDP <=> dGTP. Reaction R01857. No gene is listed for this step.
(5) New starting compound: CDP <=> dCDP. dCDP + Thioredoxin disulfide + H2O <=> Thioredoxin + CDP (R02024, EC 1.17.4.1). Catalysed by ribonucleoside-diphosphate reductase alpha chain: nrdA, nrdE; ribonucleoside-diphosphate reductase beta chain: nrdF.
(6) dCDP <=> dCTP. Reaction R02326. No gene is listed for this step.
(7) New starting compound: UDP <=> dUDP. dUDP + Thioredoxin disulfide + H2O <=> Thioredoxin + UDP (R02018, EC 1.17.4.1). Catalysed by ribonucleoside-diphosphate reductase alpha chain: nrdA, nrdE; ribonucleoside-diphosphate reductase beta chain: nrdF.
(8) dUDP <=> dUTP. Reaction R02331. No gene is listed for this step.

## Glucuronate degradation, glucuronate => pyruvate + glyceraldehyde-3P (module M00061, partly present)
(1) D-Glucuronate <=> D-Fructuronate (R01482, EC 5.3.1.12). Catalysed by glucuronate isomerase: uxaC (SERIO_v1c02500).
(2) D-Fructuronate <=> D-Mannonate. Reaction R02454. No gene is listed for this step.
(3) D-Mannonate <=> 2-Dehydro-3-deoxy-D-gluconate. D-Mannonate <=> 2-Dehydro-3-deoxy-D-gluconate + H2O (R05606, EC 4.2.1.8). Catalysed by mannonate dehydratase: uxuA (SERIO_v1c02520).
(4) 2-Dehydro-3-deoxy-D-gluconate <=> 2-Dehydro-3-deoxy-6-phospho-D-gluconate. ATP + 2-Dehydro-3-deoxy-D-gluconate <=> ADP + 2-Dehydro-3-deoxy-6-phospho-D-gluconate (R01541, EC 2.7.1.45). Catalysed by 2-dehydro-3-deoxygluconokinase: kdgK (SERIO_v1c02390).
(5) 2-Dehydro-3-deoxy-6-phospho-D-gluconate <=> Pyruvate + D-Glyceraldehyde 3-phosphate. 2-Dehydro-3-deoxy-6-phospho-D-gluconate <=> D-Glyceraldehyde 3-phosphate + Pyruvate (R05605, EC 4.1.2.14). Catalysed by 2-dehydro-3-deoxyphosphogluconate aldolase / (4S)-4-hydroxy-2-oxoglutarate aldolase: kdgA (SERIO_v1c02400).

## Ascorbate degradation, ascorbate => D-xylulose-5P (module M00550, partly present)
(1) Ascorbate <=> L-Ascorbate 6-phosphate. Protein N(pi)-phospho-L-histidine + Ascorbate <=> Protein histidine + L-Ascorbate 6-phosphate (R07671, EC 2.7.1.194). Catalysed by ascorbate PTS system EIIA or EIIAB component: sgaA (SERIO_v1c08360), sgaA (SERIO_v1c09780); ascorbate PTS system EIIB component: sgaB (SERIO_v1c08370), sgaT (SERIO_v1c09770); ascorbate PTS system EIIC component: sgaT (SERIO_v1c09770), sgaT (SERIO_v1c02420).
(2) L-Ascorbate 6-phosphate <=> 3-Dehydro-L-gulonate 6-phosphate. Reaction R07677. No gene is listed for this step.
(3) 3-Dehydro-L-gulonate 6-phosphate <=> L-Xylulose 5-phosphate. 3-Dehydro-L-gulonate 6-phosphate + H+ <=> L-Xylulose 5-phosphate + CO2 (R07125, EC 4.1.1.85). Catalysed by 3-dehydro-L-gulonate-6-phosphate decarboxylase: sgaH (SERIO_v1c08350).
(4) L-Xylulose 5-phosphate <=> L-Ribulose 5-phosphate. L-Ribulose 5-phosphate <=> L-Xylulose 5-phosphate (R03244, EC 5.1.3.22). Catalysed by L-ribulose-5-phosphate 3-epimerase: sgbU (SERIO_v1c08340).
(5) L-Ribulose 5-phosphate <=> D-Xylulose 5-phosphate (R05850, EC 5.1.3.4). Catalysed by L-ribulose-5-phosphate 4-epimerase: sgbE (SERIO_v1c08330).

## Adenine ribonucleotide biosynthesis, IMP => ADP,ATP (module M00049, partly present)
(1) IMP <=> N6-(1,2-Dicarboxyethyl)-AMP. GTP + IMP + L-Aspartate <=> GDP + Orthophosphate + N6-(1,2-Dicarboxyethyl)-AMP (R01135, EC 6.3.4.4). Catalysed by adenylosuccinate synthase: purA (SERIO_v1c02530).
(2) N6-(1,2-Dicarboxyethyl)-AMP <=> AMP. N6-(1,2-Dicarboxyethyl)-AMP <=> Fumarate + AMP (R01083, EC 4.3.2.2). Catalysed by adenylosuccinate lyase: purB (SERIO_v1c02540).
(3) AMP <=> ADP. ATP + AMP <=> 2 ADP (R00127, EC 2.7.4.3). Catalysed by adenylate kinase: adk (SERIO_v1c03060).
(4) ADP <=> ATP. Reaction R00331. No gene is listed for this step.

## Pyrimidine ribonucleotide biosynthesis, UMP => UDP/UTP,CDP/CTP (module M00052, partly present)
(1) UMP <=> UDP. ATP + UMP <=> ADP + UDP (R00158, EC 2.7.4.22). Catalysed by uridylate kinase: pyrH (SERIO_v1c08740).
(2) UDP <=> UTP. Reaction R00156. No gene is listed for this step.
(3) UTP <=> CTP. ATP + UTP + Ammonia <=> ADP + Orthophosphate + CTP (R00571, EC 6.3.4.2). Catalysed by CTP synthase: pyrG (SERIO_v1c02370). Alternatively: ATP + UTP + L-Glutamine + H2O <=> ADP + Orthophosphate + CTP + L-Glutamate (R00573, EC 6.3.4.2). Catalysed by CTP synthase: pyrG.
(4) CTP <=> CDP. Reaction R00570. No gene is listed for this step.

## Pyrimidine deoxyribonucleotide biosynthesis, UDP => dTTP (module M00938, partly present)
(1) UDP <=> dUDP. Reaction R02018 (nrdA, nrdE, nrdF), as in step 7 of module M00053.
(2) dUDP <=> dUTP. Reaction R02331. No gene is listed for this step.
(3) dUTP <=> dUMP. Reaction R02100. No gene is listed for this step.
(4) dUMP <=> dTMP. dUMP + 5,10-Methylenetetrahydrofolate <=> Dihydrofolate + dTMP (R02101, EC 2.1.1.45). Catalysed by thymidylate synthase: thyA (SERIO_v1c04580).
(5) dTMP <=> dTDP. ATP + dTMP <=> ADP + dTDP (R02094, EC 2.7.4.9). Catalysed by dTMP kinase: tmk (SERIO_v1c00090).
(6) dTDP <=> dTTP. Reaction R02093. No gene is listed for this step.

## Further reactions
  Acetaldehyde <=> Acetyl-CoA. Acetaldehyde + CoA + NAD+ <=> Acetyl-CoA + NADH + H+ (R00228, EC 1.2.1.10). Catalysed by acetaldehyde dehydrogenase / alcohol dehydrogenase: adhE (SERIO_v1c04740).
  Dihydropteroate <=> Dihydrofolate. ATP + Dihydropteroate + L-Glutamate <=> ADP + Orthophosphate + Dihydrofolate (R02237, EC 6.3.2.12, 6.3.2.17). Catalysed by dihydrofolate synthase / folylpolyglutamate synthase: folC (SERIO_v1c10500).
  Dihydrofolate <=> Tetrahydrofolate. Tetrahydrofolate + NAD+ <=> Dihydrofolate + NADH + H+ (R00936, EC 1.5.1.3). Catalysed by dihydrofolate reductase: dfrA (SERIO_v1c04590).
  Dihydrofolate <=> Tetrahydrofolate. Tetrahydrofolate + NADP+ <=> Dihydrofolate + NADPH + H+ (R00939, EC 1.5.1.3). Catalysed by dihydrofolate reductase: dfrA.
  L-Methionine <=> S-Adenosyl-L-methionine. Orthophosphate + Diphosphate + S-Adenosyl-L-methionine <=> ATP + L-Methionine + H2O (R00177, EC 2.5.1.6). Catalysed by S-adenosylmethionine synthetase: metK (SERIO_v1c01470).
  5'-Methylthioadenosine <=> 5-Methylthio-D-ribose. 5'-Methylthioadenosine + H2O <=> Adenine + 5-Methylthio-D-ribose (R01401, EC 3.2.2.9). Catalysed by adenosylhomocysteine nucleosidase: mtn (SERIO_v1c05350).
  1-(5'-Phosphoribosyl)-5-amino-4-(N-succinocarboxamide)-imidazole <=> 1-(5'-Phosphoribosyl)-5-amino-4-imidazolecarboxamide. 1-(5'-Phosphoribosyl)-5-amino-4-(N-succinocarboxamide)-imidazole <=> Fumarate + 1-(5'-Phosphoribosyl)-5-amino-4-imidazolecarboxamide (R04559, EC 4.3.2.2). Catalysed by adenylosuccinate lyase: purB.
  Pyruvate <=> (S)-2-Acetolactate. (S)-2-Acetolactate + CO2 <=> 2 Pyruvate (R00226, EC 2.2.1.6). Catalysed by acetolactate synthase I/II/III large subunit: SERIO_v1c12110.
  2-Oxobutanoate <=> (S)-2-Aceto-2-hydroxybutanoate. Pyruvate + 2-Oxobutanoate <=> (S)-2-Aceto-2-hydroxybutanoate + CO2 (R08648, EC 2.2.1.6). Catalysed by acetolactate synthase I/II/III large subunit: SERIO_v1c12110.
  alpha-D-Glucose 6-phosphate <=> beta-D-Glucose 6-phosphate (R02739, EC 5.3.1.9). Catalysed by glucose-6-phosphate isomerase: pgi.
  L-Glutamate <=> L-Glutamyl-tRNA(Glu). tRNA(Glu) + L-Glutamate + ATP <=> L-Glutamyl-tRNA(Glu) + Diphosphate + AMP (R05578, EC 6.1.1.24). Catalysed by nondiscriminating glutamyl-tRNA synthetase: gltX (SERIO_v1c02340).
  Glycine <=> Ammonia. Glycine + Tetrahydrofolate + NAD+ <=> 5,10-Methylenetetrahydrofolate + Ammonia + CO2 + NADH + H+ (R01221, EC 1.4.1.27). Catalysed by dihydrolipoyl dehydrogenase: pdhD (SERIO_v1c03440).
  Uridine <=> alpha-D-Ribose 1-phosphate. Uridine + Orthophosphate <=> Uracil + alpha-D-Ribose 1-phosphate (R01876, EC 2.4.2.2). Catalysed by pyrimidine-nucleoside phosphorylase: deoA (SERIO_v1c04610).
  Guanosine <=> alpha-D-Ribose 1-phosphate. Guanosine + Orthophosphate <=> Guanine + alpha-D-Ribose 1-phosphate (R02147, EC 2.4.2.1). Catalysed by purine-nucleoside phosphorylase: deoD (SERIO_v1c03310).
  5-Amino-6-(5'-phospho-D-ribitylamino)uracil <=> 5-Amino-6-(1-D-ribitylamino)uracil. 5-Amino-6-(5'-phospho-D-ribitylamino)uracil + H2O <=> 5-Amino-6-(1-D-ribitylamino)uracil + Orthophosphate (R07280, EC 3.1.3.104). Catalysed by 5-amino-6-(5-phospho-D-ribitylamino)uracil phosphatase: yitU (SERIO_v1c01750).
  Riboflavin <=> FMN. ATP + Riboflavin <=> ADP + FMN (R00549, EC 2.7.1.26). Catalysed by riboflavin kinase / FMN adenylyltransferase: ribC (SERIO_v1c07920).
  FMN <=> FAD. ATP + FMN <=> Diphosphate + FAD (R00161, EC 2.7.7.2). Catalysed by riboflavin kinase / FMN adenylyltransferase: ribC.
  Adenylyl-[sulfur-carrier protein] <=> Thiocarboxy-[sulfur-carrier protein]. [Enzyme]-S-sulfanylcysteine + Adenylyl-[sulfur-carrier protein] + Reduced acceptor <=> AMP + Thiocarboxy-[sulfur-carrier protein] + [Enzyme]-cysteine + Acceptor (R07461, EC 2.8.1.4). Catalysed by tRNA uracil 4-sulfurtransferase: thiI (SERIO_v1c09880).
  N-Succinyl-LL-2,6-diaminoheptanedioate <=> LL-2,6-Diaminoheptanedioate. N-Succinyl-LL-2,6-diaminoheptanedioate + H2O <=> Succinate + LL-2,6-Diaminoheptanedioate (R02734, EC 3.5.1.18). Catalysed by succinyl-diaminopimelate desuccinylase: dapE (SERIO_v1c00230), ytjP (SERIO_v1c08980).
  L-Cystathionine <=> L-Homocysteine. L-Cystathionine + H2O <=> L-Homocysteine + Ammonia + Pyruvate (R01286, EC 4.4.1.13). Catalysed by cysteine-S-conjugate beta-lyase: SERIO_v1c00970, patB (SERIO_v1c06070), patB (SERIO_v1c08900), SERIO_v1c11070.
  Cob(II)yrinate a,c diamide <=> Adenosyl cobyrinate a,c diamide. 2 ATP + 2 Cob(II)yrinate a,c diamide + [Reduced NADPH---hemoprotein reductase] <=> 2 Triphosphate + 2 Adenosyl cobyrinate a,c diamide + [Oxidized NADPH---hemoprotein reductase] (R12184, EC 2.5.1.17). Catalysed by cob(I)alamin adenosyltransferase: cobO (SERIO_v1c01690).
  Nicotinate D-ribonucleotide <=> Deamino-NAD+. ATP + Nicotinate D-ribonucleotide <=> Diphosphate + Deamino-NAD+ (R03005, EC 2.7.7.18). Catalysed by nicotinate-nucleotide adenylyltransferase: nadD (SERIO_v1c05340).
  Deamino-NAD+ <=> NAD+. ATP + Deamino-NAD+ + Ammonia <=> AMP + Diphosphate + NAD+ (R00189, EC 6.3.1.5). Catalysed by NAD+ synthase: nadE (SERIO_v1c04950).
  Enzyme N6-(dihydrolipoyl)lysine <=> Enzyme N6-(lipoyl)lysine. Enzyme N6-(dihydrolipoyl)lysine + NAD+ <=> Enzyme N6-(lipoyl)lysine + NADH + H+ (R07618, EC 1.8.1.4). Catalysed by dihydrolipoyl dehydrogenase: pdhD.
  D-Fructose 6-phosphate <=> D-Mannose 6-phosphate. D-Mannose 6-phosphate <=> D-Fructose 6-phosphate (R00772, EC 5.3.1.8). Catalysed by mannose-6-phosphate isomerase: manA (SERIO_v1c00900).
  Anthraniloyl-CoA <=> 2-Methylquinolin-4-ol. Anthraniloyl-CoA + 2 Malonyl-CoA <=> 2-Methylquinolin-4-ol + 3 CO2 + 3 CoA (R12049, EC 2.3.1.-). Catalysed by acyl carrier protein: SERIO_v1c11000.
  D-Glyceraldehyde 3-phosphate <=> 3-Phospho-D-glycerate. D-Glyceraldehyde 3-phosphate + NADP+ + H2O <=> 3-Phospho-D-glycerate + NADPH + H+ (R01058, EC 1.2.1.9). Catalysed by glyceraldehyde-3-phosphate dehydrogenase (NADP+): gapN (SERIO_v1c04510).
  Inosine <=> Hypoxanthine. Inosine + Orthophosphate <=> Hypoxanthine + alpha-D-Ribose 1-phosphate (R01863, EC 2.4.2.1). Catalysed by purine-nucleoside phosphorylase: deoD.
  Thiamin monophosphate <=> Thiamine. Thiamin monophosphate + H2O <=> Thiamine + Orthophosphate (R02135, EC 3.1.3.100). Catalysed by ribosome biogenesis GTPase / thiamine phosphate phosphatase: engC (SERIO_v1c10060).
  Thiamine <=> Thiamin diphosphate. ATP + Thiamine <=> AMP + Thiamin diphosphate (R00619, EC 2.7.6.2). Catalysed by thiamine pyrophosphokinase: thiN (SERIO_v1c10040).
  L-Threonine <=> 2-Oxobutanoate. L-Threonine <=> 2-Oxobutanoate + Ammonia (R00996, EC 4.3.1.19). Catalysed by threonine dehydratase: tdcB (SERIO_v1c01610).
  S-Adenosyl-L-homocysteine <=> S-Ribosyl-L-homocysteine. S-Adenosyl-L-homocysteine + H2O <=> S-Ribosyl-L-homocysteine + Adenine (R00194, EC 3.2.2.9). Catalysed by adenosylhomocysteine nucleosidase: mtn.
  Carbamoyl phosphate <=> L-Citrulline. Carbamoyl phosphate + L-Ornithine <=> Orthophosphate + L-Citrulline (R01398, EC 2.1.3.3). Catalysed by ornithine carbamoyltransferase: arcB (SERIO_v1c01950).
  D-Galacturonate <=> D-Tagaturonate (R01983, EC 5.3.1.12). Catalysed by glucuronate isomerase: uxaC.
  L-Serine <=> Pyruvate. L-Serine <=> Pyruvate + Ammonia (R00220, EC 4.3.1.19). Catalysed by threonine dehydratase: tdcB.
  Dihydrolipoylprotein <=> Lipoylprotein. Dihydrolipoylprotein + NAD+ <=> Lipoylprotein + NADH + H+ (R03815, EC 1.8.1.4). Catalysed by dihydrolipoyl dehydrogenase: pdhD.
  1-Acyl-sn-glycerol 3-phosphate <=> Phosphatidate. Phosphatidate + CoA <=> 1-Acyl-sn-glycerol 3-phosphate + Acyl-CoA (R02241, EC 2.3.1.51). Catalysed by 1-acyl-sn-glycerol-3-phosphate acyltransferase: plsC (SERIO_v1c04600).
  alpha-D-Glucose 6-phosphate <=> D-Glucose 1-phosphate. D-Glucose 1-phosphate <=> alpha-D-Glucose 6-phosphate (R00959, EC 5.4.2.2). Catalysed by phosphoglucomutase: manB (SERIO_v1c10250).
  Phosphatidate <=> CDP-diacylglycerol. CTP + Phosphatidate <=> Diphosphate + CDP-diacylglycerol (R01799, EC 2.7.7.41). Catalysed by phosphatidate cytidylyltransferase: cdsA (SERIO_v1c08700).
  D-Glucose 1-phosphate <=> D-Glucose 6-phosphate (R08639, EC 5.4.2.2). Catalysed by phosphoglucomutase: manB.
  D-Ribose 5-phosphate <=> 5-Phospho-alpha-D-ribose 1-diphosphate. ATP + D-Ribose 5-phosphate <=> AMP + 5-Phospho-alpha-D-ribose 1-diphosphate (R01049, EC 2.7.6.1). Catalysed by ribose-phosphate pyrophosphokinase: prs (SERIO_v1c10740).
  2-Oxoadipate <=> Glutaryl-CoA. 2-Oxoadipate + CoA + NAD+ <=> Glutaryl-CoA + CO2 + NADH + H+ (R01933, EC 1.2.1.-). Catalysed by dihydrolipoyl dehydrogenase: pdhD.
  Octanoic acid <=> [Lipoyl-carrier protein E2]-N6-octanoyl-L-lysine. ATP + Octanoic acid + Lipoyl-carrier protein E2 <=> [Lipoyl-carrier protein E2]-N6-octanoyl-L-lysine + AMP + Diphosphate (R12429, EC 6.3.1.20). Catalysed by lipoate---protein ligase: lplA (SERIO_v1c03400).
  CoA <=> Acyl-carrier protein. CoA + Apo-[acyl-carrier protein] <=> Adenosine 3',5'-bisphosphate + Acyl-carrier protein (R01625, EC 2.7.8.7). Catalysed by holo-[acyl-carrier protein] synthase: acpS (SERIO_v1c07450).
  Propanoyl-CoA <=> Propanoyl phosphate. Propanoyl-CoA + Orthophosphate <=> Propanoyl phosphate + CoA (R00921, EC 2.3.1.8). Catalysed by phosphate acetyltransferase: eutD.
  Ammonia <=> Carbamoyl phosphate. ATP + Ammonia + HCO3- <=> ADP + Carbamoyl phosphate + H2O (R00150, EC 2.7.2.2). Catalysed by carbamate kinase: arcC (SERIO_v1c01970).
  Pyruvate <=> Acetyl-CoA. Pyruvate + CoA + NAD+ <=> Acetyl-CoA + CO2 + NADH + H+ (R00209, EC 1.2.1.104). Catalysed by pyruvate dehydrogenase E1 component subunit alpha: pdhA (SERIO_v1c03410); pyruvate dehydrogenase E1 component subunit beta: pdhB (SERIO_v1c03420); dihydrolipoyl dehydrogenase: pdhD; pyruvate dehydrogenase E2 component (dihydrolipoyllysine-residue acetyltransferase): pdhC (SERIO_v1c03430).
  Pyruvate <=> Acetyl-CoA. Acetyl-CoA + Formate <=> CoA + Pyruvate (R00212, EC 2.3.1.54). Catalysed by formate C-acetyltransferase: pflD (SERIO_v1c08820).
  Pyruvate <=> (S)-Lactate. (S)-Lactate + NAD+ <=> Pyruvate + NADH + H+ (R00703, EC 1.1.1.27). Catalysed by L-lactate dehydrogenase: ldh (SERIO_v1c08230).
  Pyruvate <=> L-Cysteine. L-Cysteine + H2O <=> Hydrogen sulfide + Pyruvate + Ammonia (R00782, EC 4.4.1.13). Catalysed by cysteine-S-conjugate beta-lyase: SERIO_v1c00970, patB, SERIO_v1c11070.
  L-Cystine <=> Thiocysteine. L-Cystine + H2O <=> Pyruvate + Ammonia + Thiocysteine (R02408, EC 4.4.1.13). Catalysed by cysteine-S-conjugate beta-lyase: SERIO_v1c00970, patB, SERIO_v1c11070.
